One subsystem of Path2Models BMID000000141457, a genome-scale metabolic model of Denitrovibrio acetiphilus (strain DSM 12809 / N2460): 11 reactions and 9 genes.
The model assigns no subsystems; reactions are grouped by the KEGG pathway of their KEGG reaction, so a group may be only a fragment of its pathway. Arrows are two-way because the pipeline did not curate directions.

reaction | equation | compartment | EC | gene rule | PMID
alpha-D-Glucose 1-phosphate 1,6-phosphomutase | alpha-D-glucose 6-phosphate(2-) ⇌ alpha-D-glucose 1-phosphate(2-) | intracellular | 5.4.2.10, 5.4.2.2, 5.4.2.5, 5.4.2.6, 5.4.2.8 | Dacet_0873 or MetaCyc_GHC2_2812_MONOMER | -
UTP:alpha-D-glucose-1-phosphate uridylyltransferase | H(+) + diphosphate(3-) + UDP-D-glucose(2-) ⇌ H(+) + UTP (3-) + alpha-D-glucose 1-phosphate(2-) | intracellular | 2.7.7.9 | Dacet_1839 or MetaCyc_GHC2_1863_MONOMER | -
UDP-glucose:alpha-D-galactose-1-phosphate uridylyltransferase | alpha-D-galactose 1-phosphate(2-) + UDP-D-glucose(2-) ⇌ alpha-D-glucose 1-phosphate(2-) + UDP-alpha-D-galactose | intracellular | 2.7.7.12 | Dacet_0435 or MetaCyc_GHC2_444_MONOMER | -
UTP:alpha-D-galactose-1-phosphate uridylyltransferase | H(+) + diphosphate(3-) + UDP-alpha-D-galactose ⇌ H(+) + UTP (3-) + alpha-D-galactose 1-phosphate(2-) | intracellular | 2.7.7.10 | Dacet_0435 | -
UTP:D-Tagatose 6-phosphate 1-phosphotransferase | 2 H(+) + D-tagatose 1,6-bisphosphate + UDP ⇌ UTP (3-) + D-tagatofuranose 6-phosphate(2-) | intracellular | 2.7.1.11 | Dacet_1153 | -
ATP:D-tagatose-6-phosphate 1-phosphotransferase | H(+) + D-tagatose 1,6-bisphosphate + ADP ⇌ ATP + D-tagatofuranose 6-phosphate(2-) | intracellular | 2.7.1.11, 2.7.1.144, 2.7.1.145, 2.7.1.56 | Dacet_1153 | -
CTP:D-Tagatose 6-phosphate 1-phosphotransferase | 2 H(+) + D-tagatose 1,6-bisphosphate + CDP ⇌ CTP(3-) + D-tagatofuranose 6-phosphate(2-) | intracellular | 2.7.1.11 | Dacet_1153 | -
ITP:D-Tagatose 6-phosphate 1-phosphotransferase | 2 H(+) + D-tagatose 1,6-bisphosphate + IDP ⇌ ITP(3-) + D-tagatofuranose 6-phosphate(2-) | intracellular | 2.7.1.11 | Dacet_1153 | -
UDP-glucose 4-epimerase | UDP-D-glucose(2-) ⇌ UDP-alpha-D-galactose | intracellular | 5.1.3.2 | MetaCyc_GHC2_2476_MONOMER | -
ATP:alpha-D-glucose 6-phosphotransferase | H(+) + alpha-D-glucose 6-phosphate(2-) + ADP ⇌ ATP + alpha-D-glucose | intracellular | 2.7.1.1, 2.7.1.2 | Dacet_2223 | -
alpha-D-Glucose 6-phosphate phosphohydrolase | H2O + alpha-D-glucose 6-phosphate(2-) ⇌ phosphate + alpha-D-glucose | intracellular | 3.1.3.9 | Dacet_2223 | -

Genes: Dacet_0873, MetaCyc_GHC2_2812_MONOMER, Dacet_2223, Dacet_1839, MetaCyc_GHC2_1863_MONOMER, Dacet_1153, Dacet_0435, MetaCyc_GHC2_444_MONOMER, MetaCyc_GHC2_2476_MONOMER

Subsystem: Galactose metabolism